Urea cycle in Escherichia coli B093
Subsystem of AGORA2 Escherichia coli B093, a genome-scale metabolic model of Escherichia coli B093, version 2.01. It holds 9 reactions and 19 genes.

- Acetyl-CoA + L-glutamate → N-acetyl-L-glutamate(2-) + Coenzyme A + proton in the cytosol. N-acetylglutamate synthase (EC 2.3.1.1), encoded by 550674.3.905_1.peg.
- N(2)-acetyl-L-ornithine + Water ⇌ Acetate + Ornithine in the cytosol. Acetylornithine deacetylase, reversible (EC 3.5.1.14, 3.5.1.16), encoded by 550674.3.1680_10.peg or 550674.3.3143_8.peg or 550674.3.3288_14.peg or 550674.3.739_14.peg.
- L-arginine + Glycine ⇌ guanidinoacetic acid + Ornithine in the cytosol. Glycine Amidinotransferase, Cytosolic (EC 2.1.4.1), encoded by ESNG_RS07070 or ESNG_RS02890 or ESNG_RS18555.
- Carbamoyl phosphate + Ornithine ⇌ L-citrulline + proton + hydrogenphosphate in the cytosol. ornithine carbamoyltransferase (EC 2.1.3.3), encoded by 550674.3.1235_21.peg.
- proton + Ornithine → Carbon dioxide + Putrescine in the cytosol. Ornithine Decarboxylase (EC 4.1.1.17), encoded by (ESNG_RS22175 or WP_000839797.1 or WP_000040178.1 or ESNG_RS21060) or (WP_001120716.1 or ESNG_RS19380).
- S-Adenosylmethioninamine + Putrescine → 5-Methylthioadenosine + proton + Spermidine in the cytosol. Spermidine Synthase (EC 2.5.1.16), encoded by ESNG_RS09380 or WP_000818410.1.
- 2-acetamido-5-oxopentanoate + Nicotinamide adenine dinucleotide phosphate + hydrogenphosphate ⇌ N-acetyl-L-gamma-glutamyl phosphate(3-) + proton + Nicotinamide adenine dinucleotide phosphate - reduced in the cytosol. N-acetyl-g-glutamyl-phosphate reductase (EC 1.2.1.38), encoded by 550674.3.4409_5.peg.
- L-Glutamate 5-semialdehyde → 1-Pyrroline-5-carboxylate + Water + proton in the cytosol. L-Glutamate 5-Semialdehyde Dehydratase (Spontaneous), no gene assigned.
- L-glutamine + Pyruvate → 2-oxoglutaramate + L-alanine in the cytosol. L-Glutamine:Pyruvate Aminotransferase (EC 2.6.1.15), encoded by WP_000069209.1.

Genes: 550674.3.905_1.peg, 550674.3.1680_10.peg, 550674.3.3143_8.peg, 550674.3.3288_14.peg, 550674.3.739_14.peg, 550674.3.4409_5.peg, ESNG_RS07070, ESNG_RS02890, ESNG_RS18555, 550674.3.1235_21.peg, ESNG_RS22175, WP_000839797.1, WP_000040178.1, ESNG_RS21060, WP_001120716.1, ESNG_RS19380, ESNG_RS09380, WP_000818410.1, WP_000069209.1